One subsystem of 676.375 (emmamglass/ProbioticsAndWomensHealth), a genome-scale metabolic model of Vibrio fluvialis: 33 reactions and 61 genes.
The model file names no subsystems; reactions are grouped by the subsystem or pathway that their identifiers have in BiGG, VMH, KEGG or MetaCyc, so a group may be only a fragment of its pathway.
Gene identifiers with a prefix, such as vfl:AL536_21250, appear to be sequence matches in KEGG and can belong to other species.

- ATP + Oxaloacetate <-> ADP + CO2 + Phosphoenolpyruvate in the cytosol. ATP:oxaloacetate carboxy-lyase (transphosphorylating) (EC 4.1.1.49), encoded by vfl:AL536_21250.
- ADP + Phosphoenolpyruvate + H+ <-> ATP + Pyruvate in the cytosol. ATP:pyruvate 2-O-phosphotransferase (EC 2.7.1.40), encoded by vfl:AL536_18340 or vfl:AL536_10555 or vfl:AL536_02860.
- Pyruvate + TPP + H+ -> CO2 + 2-Hydroxyethyl-ThPP in the cytosol. pyruvate dehydrogenase E1 component alpha subunit (EC 1.2.4.1, 2.2.1.6, 4.1.1.1), encoded by vfl:AL536_07880 or vfl:AL536_20170 or vfl:AL536_05050 or vfl:AL536_05045 or vfl:AL536_07885 or vfl:AL536_08205 or rub:GBA63_11955 or vfu:vfu_A00289.
- Lipoamide + 2-Hydroxyethyl-ThPP <-> TPP + S-Acetyldihydrolipoamide in the cytosol. 2-(alpha-Hydroxyethyl)thiamine diphosphate:lipoamide (EC 1.2.4.1), encoded by vfl:AL536_05050 or vfl:AL536_05045 or vfl:AL536_08205.
- Dihydrolipoamide + Acetyl-CoA <-> CoA + S-Acetyldihydrolipoamide in the cytosol. DIHYDLIPACETRANS-RXN (EC 2.3.1.12), encoded by dor:Desor_4331 or vfl:AL536_08210 or vfl:AL536_05055.
- CoA + Pyruvate + 2 Oxidizedferredoxin <-> CO2 + Acetyl-CoA + H+ + 2 Reducedferredoxin in the cytosol. pyruvate synthase (EC 1.2.7.-, 1.2.7.1), encoded by vfl:AL536_11205 or vfl:AL536_11210.
- ATP + CoA + Acetate <-> ADP + Phosphate + Acetyl-CoA in the cytosol. Acetate--Coa Ligase (Adp-Forming) (EC 6.2.1.13), encoded by tcb:TCARB_1062.
- NAD + L-Lactate <-> NADH + Pyruvate + H+ in the cytosol. (S)-Lactate:NAD+ oxidoreductase (EC 1.1.1.27), encoded by vfl:AL536_13195.
- 2-Phospho-D-glycerate <-> H2O + Phosphoenolpyruvate in the cytosol. 14-3-2-protein (EC 4.2.1.11), encoded by pfla:Pflav_081640 or vfl:AL536_08040.
- Glucose-1-phosphate <-> D-glucose-6-phosphate in the cytosol. Phosphoglucomutase (EC 5.4.2.2, 5.4.2.5), encoded by glo:Glov_1605 or vfl:AL536_09990 or stur:STURON_00823.
- D-glucose-6-phosphate <-> beta-D-Glucose 6-phosphate in the cytosol. Glucose-6-Phosphate Isomerase (EC 5.1.3.15, 5.3.1.9), encoded by vfl:AL536_18965 or stek:AXG53_18125 or vfl:AL536_15805.
- ATP + beta-D-Glucose <-> ADP + H+ + beta-D-Glucose 6-phosphate in the cytosol. Glucokinase (EC 2.7.1.1, 2.7.1.2), encoded by bgl:bglu_1g08040 or hhl:Halha_2127 or csb:CLSA_c43480 or care:LT85_3322 or myl:C3E77_01360.
- beta-D-Glucose 6-phosphate <-> D-fructose-6-phosphate in the cytosol. Glucose-6-Phosphate Isomerase (EC 5.3.1.9), encoded by vfl:AL536_18965.
- Salicin-6P + H2O <-> Saligenin + beta-D-Glucose 6-phosphate in the cytosol. Salicin 6-phosphate glucohydrolase (EC 3.2.1.86), encoded by vfl:AL536_11510.
- Arbutin-6P + H2O <-> Quinol + beta-D-Glucose 6-phosphate in the cytosol. Arbutin 6-phosphate glucohydrolase (EC 3.2.1.86), encoded by vfl:AL536_11510.
- ATP + ALPHA-D-GLUCOSE <-> 6-O-phosphonato-alpha-D-glucopyranose + ADP + H+ in the cytosol. ATP:alpha-D-glucose 6-phosphotransferase (EC 2.7.1.1, 2.7.1.2), encoded by bgl:bglu_1g08040 or hhl:Halha_2127 or csb:CLSA_c43480 or care:LT85_3322 or myl:C3E77_01360.
- 6-O-phosphonato-alpha-D-glucopyranose <-> 6-O-phosphonato-beta-D-fructofuranose in the cytosol. RXN-6182 (EC 5.3.1.9), encoded by vfl:AL536_18965.
- 1,6-di-O-phosphonato-beta-D-fructofuranose + H2O <-> 6-O-phosphonato-beta-D-fructofuranose + Phosphate in the cytosol. D-fructose 1,6-diphosphatase (EC 3.1.3.11), encoded by vfl:AL536_21555 or vfl:AL536_22250.
- ATP + 6-O-phosphonato-beta-D-fructofuranose <-> ADP + H+ + 1,6-di-O-phosphonato-beta-D-fructofuranose in the cytosol. 6-phosphofructokinase (EC 2.7.1.11), encoded by vfl:AL536_21550.
- 1,6-di-O-phosphonato-beta-D-fructofuranose <-> Glycerone-phosphate + Glyceraldehyde3-phosphate in the cytosol. 1,6-Diphosphofructose aldolase (EC 4.1.2.13), encoded by vfl:AL536_18375.
- Glyceraldehyde3-phosphate <-> Glycerone-phosphate in the cytosol. Triosephosphate Isomerase (EC 5.3.1.1), encoded by vfl:AL536_21635.
- Glyceraldehyde3-phosphate + NAD + Phosphate <-> 1,3-Bisphospho-D-glycerate + NADH + H+ in the cytosol. 3-phosphoglyceraldehyde dehydrogenase (EC 1.2.1.12, 1.2.1.59), encoded by vfl:AL536_01340 or vfl:AL536_20840 or vfl:AL536_15800.
- ATP + 3-Phosphoglycerate <-> ADP + 1,3-Bisphospho-D-glycerate in the cytosol. 3-PGK (EC 2.7.2.3), encoded by dsd:GD606_04755 or vfl:AL536_18380.
- Protein N-pros-phosphohistidine + ALPHA-D-GLUCOSE <-> Protein histidine + 6-O-phosphonato-alpha-D-glucopyranose in the cytosol. Protein-N(pai)-phosphohistidine:sugar N(pai)-phosphotransferase (EC 2.7.1.69), encoded by vfl:AL536_10530 or vfu:vfu_A02638 or vfl:AL536_10520.
- Salicin + Protein N-pros-phosphohistidine <-> Salicin-6P + Protein histidine in the cytosol. Protein-N(pai)-phosphohistidine:sugar N(pai)-phosphotransferase (EC 2.7.1.69), encoded by vfu:vfu_A02638.
- Ursin + Protein N-pros-phosphohistidine <-> Arbutin-6P + Protein histidine in the cytosol. Protein-N(pai)-phosphohistidine:sugar N(pai)-phosphotransferase (EC 2.7.1.69), encoded by vfu:vfu_A02638.
- 3-Phosphoglycerate <-> 2-Phospho-D-glycerate in the cytosol. 2-Phospho-D-glycerate 2,3-phosphomutase (EC 5.4.2.1, 5.4.2.11, 5.4.2.12), encoded by vfl:AL536_19195 or sand:H3309_09565.
- D-Glucose <-> beta-D-Glucose in the cytosol. Aldose 1-epimerase (EC 5.1.3.3), encoded by vfl:AL536_04040 or vfl:AL536_17445.
- Ethanol + NAD <-> NADH + H+ + Acetaldehyde in the cytosol. ALCOHOL-DEHYDROG-RXN (EC 1.1.1.1, 1.1.1.71), encoded by bmd:BMD_3612 or vfl:AL536_16730 or pca:Pcar_2506 or vfl:AL536_10420 or paa:Paes_1246 or vfl:AL536_05295.
- H2O + NADP + Acetaldehyde <-> NADPH + Acetate + 2 H+ in the cytosol. Aldehyde Dehydrogenase, Putative / Antiquitin, Putative (EC 1.2.1.3, 1.2.1.4, 1.2.1.5), encoded by vfl:AL536_05760.
- ATP + CoA + Acetate -> PPi + AMP + Acetyl-CoA + H+ in the cytosol. Acetyl-Coa Synthetase (EC 6.2.1.1), encoded by vfl:AL536_19435 or mhd:Marky_1817.
- H2O + NAD + Acetaldehyde <-> NADH + Acetate + 2 H+ in the cytosol. Aldehyde Dehydrogenase, Putative (Aldh) (EC 1.2.1.3, 1.2.1.5), encoded by bxe:Bxe_A0172.
- NAD + Dihydrolipoamide-E <-> Enzyme N6-(lipoyl)lysine + NADH + H+ in the cytosol. Enzyme N6-(Dihydrolipoyl)Lysine:Nad+ Oxidoreductase; Dihydrolipoyl Dehydrogenase (EC 1.8.1.4), encoded by vfl:AL536_08215.

Genes: vfl:AL536_01340, vfl:AL536_20840, vfl:AL536_15800, vfl:AL536_21250, vfl:AL536_21555, vfl:AL536_22250, vfl:AL536_07880, vfl:AL536_20170, vfl:AL536_05050, vfl:AL536_05045, vfl:AL536_07885, vfl:AL536_08205, rub:GBA63_11955, vfu:vfu_A00289, glo:Glov_1605, vfl:AL536_09990, stur:STURON_00823, vfl:AL536_18340, vfl:AL536_10555, vfl:AL536_02860, vfl:AL536_18375, vfl:AL536_21550, bgl:bglu_1g08040, hhl:Halha_2127, csb:CLSA_c43480, care:LT85_3322, myl:C3E77_01360, vfl:AL536_19195, sand:H3309_09565, vfl:AL536_04040, vfl:AL536_17445, bmd:BMD_3612, vfl:AL536_16730, pca:Pcar_2506, vfl:AL536_10420, paa:Paes_1246, vfl:AL536_05295, vfl:AL536_21635, dsd:GD606_04755, vfl:AL536_18380, vfl:AL536_19435, mhd:Marky_1817, vfl:AL536_18965, stek:AXG53_18125, vfl:AL536_15805, vfl:AL536_11205, vfl:AL536_11210, vfl:AL536_13195, pfla:Pflav_081640, vfl:AL536_08040, dor:Desor_4331, vfl:AL536_08210, vfl:AL536_05055, vfl:AL536_08215, tcb:TCARB_1062, vfl:AL536_10530, vfu:vfu_A02638, vfl:AL536_10520, vfl:AL536_05760, bxe:Bxe_A0172, vfl:AL536_11510

Subsystem: Glycolysis / Gluconeogenesis